One subsystem of AGORA2 Prevotella amnii CRIS 21A A, a genome-scale metabolic model of Prevotella amnii CRIS 21A A, version 2.01: 4 reactions and 3 genes.
Reactions are grouped by the subsystem they have in other AGORA2 strains.

1. Dimethylallyltranstransferase, EC 2.5.1.1
   Dimethylallyl diphosphate + Isopentenyl diphosphate -> Geranyl diphosphate + Diphosphate  (cytoplasm)
   Genes: unknown gene and HMPREF9018_RS03435 and unknown genes

2. Geranyltranstransferase, EC 2.5.1.10
   Geranyl diphosphate + Isopentenyl diphosphate -> Farnesyl diphosphate + Diphosphate  (cytoplasm)
   Genes: unknown genes and HMPREF9018_RS03435 and unknown gene

3. Farnesyltranstransferase, EC 2.5.1.29
   Farnesyl diphosphate + Isopentenyl diphosphate -> 2-trans,6-trans,10-trans-geranylgeranyl diphosphate(3-) + Diphosphate  (cytoplasm)
   Genes: HMPREF9018_RS03435

4. Farnesyltranstransferase (Trans, Trans, Cis-Geranylgeranyl Diphosphate-Generating), EC 2.5.1.-
   Farnesyl diphosphate + Isopentenyl diphosphate -> Diphosphate + trans,trans,cis-Geranylgeranyl diphosphate  (cytoplasm)
   Genes: HMPREF9018_RS01900 or uppS

Genes: HMPREF9018_RS03435, HMPREF9018_RS01900, uppS

Subsystem: Cholesterol metabolism